D-Alanine metabolism in Pelistega indica
Subsystem of 1414851.3 (emmamglass/ProbioticsAndWomensHealth), a genome-scale metabolic model of Pelistega indica. It holds 4 reactions and 5 genes.
The model file names no subsystems; reactions are grouped by the subsystem or pathway that their identifiers have in BiGG, VMH, KEGG or MetaCyc, so a group may be only a fragment of its pathway.
The model names genes by KEGG entries, such as teq:TEQUI_1325. These are probably homologs, not this organism's own genes.

- L-Alanine <-> D-Alanine in the cytosol. ALAR (EC 5.1.1.1), encoded by teq:TEQUI_1325.
- D-Alanine + (Ribitol phosphate)n + ATP <-> O-D-Alanyl-poly(ribitol phosphate) + PPi + AMP + H+ in the cytosol. D-Alanine:poly(ribitol phosphate) ligase (AMP-forming) (EC 6.1.1.13), encoded by pct:PC1_0576.
- 2-Oxoglutarate + D-Alanine <-> Pyruvate + D-Glutamate in the cytosol. D-Alanine Aminotransferase (EC 2.6.1.21), encoded by our:CEQ07_10165 or ais:BUW96_24615.
- ATP + 2 D-Alanine -> ADP + Phosphate + H+ + Ala-Ala in the cytosol. ALAALAr (EC 6.3.2.4), encoded by our:CEQ07_02275.

Genes: pct:PC1_0576, teq:TEQUI_1325, our:CEQ07_10165, ais:BUW96_24615, our:CEQ07_02275